AGORA2 Campylobacter coli LMG 23341: Heme synthesis
Organism: Campylobacter coli LMG 23341
8 reactions and 10 genes.

1. Ferrochelatase, Cytosol
   Fe2+ + Protoporphyrin => 2 proton + Protoheme  (cytosol)
   Genes: CCO77_RS02375
   MetaNetX MNXR70157

2. glutamate-1-semialdehyde aminotransferase, EC 5.4.3.8
   L-Glutamate 1-semialdehyde <=> 5-Amino-4-oxopentanoate  (cytosol)
   Genes: CCO77_RS01705
   MetaNetX MNXR2422

3. Porphobilinogen Synthase, EC 4.2.1.24
   2 5-Amino-4-oxopentanoate => 2 Water + proton + Porphobilinogen  (cytosol)
   Genes: CCO77_RS00575
   Rhea 24067; KEGG R00036; MetaNetX MNXR103095

4. Hydroxymethylbilane Synthase, EC 2.5.1.61, 4.3.1.8
   Water + 4 Porphobilinogen => Hydroxymethylbilane + 4 Ammonium  (cytosol)
   Genes: CCO77_RS02175
   Rhea 13188; KEGG R00084; MetaNetX MNXR100658

5. Uroporphyrinogen-Iii Synthase, EC 4.2.1.75
   Hydroxymethylbilane => Water + Uroporphyrinogen III  (cytosol)
   Genes: CCO77_RS06365 or (WP_002829456.1 or CCO77_RS07690 or WP_002818399.1)
   KEGG R03165; MetaNetX MNXR105139

6. Uroporphyrinogen Decarboxylase (Uroporphyrinogen Iii), EC 4.1.1.37
   4 proton + Uroporphyrinogen III => 4 Carbon dioxide + Coproporphyrinogen III  (cytosol)
   Genes: CCO77_RS05625
   KEGG R03197; MetaNetX MNXR105140

7. Coproporphyrinogen Oxidase (O2 Required), EC 1.3.3.3
   Coproporphyrinogen III + 2 proton + O2 => 2 Carbon dioxide + 2 Water + Protoporphyrinogen IX  (cytosol)
   Genes: CCO77_RS05825
   Rhea 18260; KEGG R03220; MetaNetX MNXR96880

8. uroporphyrinogen decarboxylase (uroporphyrinogen I), EC 4.1.1.37
   UroporphyrinogenI + 4 proton => 4 Carbon dioxide + Coproporphyrinogen I  (cytosol)
   Genes: CCO77_RS05625
   MetaNetX MNXR5289